glutathione-glutaredoxin redox reactions in an organism or community that the file does not name
Subsystem of DL (cumbof/muODE), a genome-scale metabolic model of an organism or community that the file does not name. It holds 3 reactions.

reaction | equation | compartment | EC | gene rule | PMID
Glutathione:protein-disulfide oxidoreductase | 2 GSH + Insulin <-> Oxidized glutathione + Insulin dithiol | cytosol | 1.8.4.2 | - | -
Glutathione:protein-disulfide oxidoreductase | Oxidized glutathione + Protein dithiol <-> 2 GSH + Protein disulfide | cytosol | 1.8.4.2 | - | -
glutaredoxin reductase | 2 GSH + glutaredoxin (oxidized) <-> Oxidized glutathione + glutaredoxin (reduced) | cytosol | 1.8.4.2 | - | -